One subsystem of AGORA2 Staphylococcus aureus subsp aureus IS 3, a genome-scale metabolic model of Staphylococcus aureus subsp aureus IS 3, version 2.01: 3 reactions and 2 genes.

1. 6, 7-Dihydropteridine Reductase, EC 1.5.1.34
   6,7-dihydrobiopterin + H+ + NADH -> NAD+ + 5,6,7,8-tetrahydrobiopterin  (cytosol)
   Genes: IS3_RS04280

2. GTP Cyclohydrolase I, EC 3.5.4.16
   GTP + H2O -> 7,8-dihydroneopterin 3-triphosphate(4-) + Formate + H+  (cytosol)
   Genes: 904775.3.1540_2.peg

3. NADPH:6, 7-Dihydropteridine Oxidoreductase Ec:1.5.1.34
   6,7-dihydrobiopterin + H+ + NADPH -> NADP+ + 5,6,7,8-tetrahydrobiopterin  (cytosol)
   Genes: IS3_RS04280

Subsystem: Tetrahydrobiopterin metabolism